KBase model GCF_000192865.1: Pyrimidine metabolism
Organism: Marinomonas mediterranea MMB-1
59 reactions and 40 genes.
The model file names no subsystems; reactions are grouped by the subsystem or pathway that their identifiers have in BiGG, VMH, KEGG or MetaCyc, so a group may be only a fragment of its pathway.

reaction | equation | compartment | EC | gene rule | PMID
ATP:CMP phosphotransferase | ATP + CMP + H+ <-> ADP + CDP | cytosol | 2.7.4.14, 2.7.4.25 | MARME_RS07370 | -
2'-Deoxycytidine diphosphate:oxidized-thioredoxin 2'-oxidoreductase | CDP + trdrd -> H2O + dCDP + trdox | cytosol | 1.17.4.1 | MARME_RS15640 or MARME_RS15635 | -
ATP:dCDP phosphotransferase | ATP + dCDP <-> ADP + dCTP | cytosol | 2.7.4.6 | MARME_RS06170 | -
dCTP:cytidine 5'-phosphotransferase | dCTP + Cytidine <-> CMP + H+ + dCDP | cytosol | 2.7.1.48 | MARME_RS02845 | -
ATP:dCMP phosphotransferase | ATP + H+ + dCMP <-> ADP + dCDP | cytosol | 2.7.4.14, 2.7.4.25 | MARME_RS07370 | -
dCTP:uridine 5'-phosphotransferase | Uridine + dCTP <-> H+ + UMP + dCDP | cytosol | 2.7.1.48 | MARME_RS02845 | -
dATP:uridine 5'-phosphotransferase | dATP + Uridine <-> H+ + UMP + dADP | cytosol | 2.7.1.48 | MARME_RS02845 | -
UDP-glucose glucophosphohydrolase | H2O + UDP-glucose <-> 2 H+ + Glucose-1-phosphate + UMP | cytosol | 3.6.1.45, 3.6.1.8, 3.6.1.9 | MARME_RS20360 | -
dTTP:uridine 5'-phosphotransferase | Uridine + TTP <-> H+ + UMP + dTDP | cytosol | 2.7.1.48 | MARME_RS02845 | -
Uridine 5'-monophosphate phosphohydrolase | H2O + UMP -> Phosphate + Uridine | cytosol | 3.1.3.5 | MARME_RS18375 and MARME_RS14075 and MARME_RS20360 | -
UTP:uridine 5'-phosphotransferase | UTP + Uridine <-> UDP + H+ + UMP | cytosol | 2.7.1.48 | MARME_RS02845 | -
dGTP:uridine 5'-phosphotransferase | dGTP + Uridine <-> H+ + UMP + dGDP | cytosol | 2.7.1.48 | MARME_RS02845 | -
GTP:uridine 5'-phosphotransferase | GTP + Uridine <-> GDP + H+ + UMP | cytosol | 2.7.1.48 | MARME_RS02845 | -
ATP:uridine 5'-phosphotransferase | ATP + Uridine <-> ADP + H+ + UMP | cytosol | 2.7.1.48 | MARME_RS02845 | -
dUTP:uridine 5'-phosphotransferase | Uridine + dUTP <-> H+ + UMP + dUDP | cytosol | 2.7.1.48 | MARME_RS02845 | -
ITP:uridine 5'-phosphotransferase | ITP + Uridine <-> H+ + IDP + UMP | cytosol | 2.7.1.48 | MARME_RS02845 | -
ITP:cytidine 5'-phosphotransferase | ITP + Cytidine <-> CMP + H+ + IDP | cytosol | 2.7.1.48 | MARME_RS07370 | -
dUTP:cytidine 5'-phosphotransferase | dUTP + Cytidine <-> CMP + H+ + dUDP | cytosol | 2.7.1.48 | MARME_RS02845 | -
ATP:dUDP phosphotransferase | ATP + dUDP <-> ADP + dUTP | cytosol | 2.7.4.6 | MARME_RS06170 | -
dUTP nucleotidohydrolase | H2O + dUTP -> PPi + 2 H+ + dUMP | cytosol | 3.6.1.19, 3.6.1.23 | MARME_RS02550 | -
ATP:deoxyuridine 5'-phosphotransferase | ATP + Deoxyuridine <-> ADP + H+ + dUMP | cytosol | 2.7.1.21 | MARME_RS15145 | -
2'-Deoxyuridine 5'-monophosphate phosphohydrolase | H2O + dUMP -> Phosphate + Deoxyuridine | cytosol | 3.1.3.5 | (MARME_RS18375 and MARME_RS14075 and MARME_RS20360) or MARME_RS05960 | -
5,10-Methylenetetrahydrofolate:dUMP C-methyltransferase | 5-10-Methylenetetrahydrofolate + dUMP -> dTMP + Dihydrofolate | cytosol | 2.1.1.45 | MARME_RS03575 | -
Thymidylate 5'-phosphohydrolase | H2O + dTMP -> Phosphate + Thymidine | cytosol | 3.1.3.35, 3.1.3.5 | MARME_RS18375 and MARME_RS14075 and MARME_RS20360 | -
ATP:thymidine 5'-phosphotransferase | ATP + Thymidine <-> ADP + H+ + dTMP | cytosol | 2.7.1.21 | MARME_RS15145 | -
ATP:dTMP phosphotransferase | ATP + H+ + dTMP <-> ADP + dTDP | cytosol | 2.7.4.12, 2.7.4.13, 2.7.4.9 | MARME_RS11495 | -
dTTP:cytidine 5'-phosphotransferase | TTP + Cytidine <-> CMP + H+ + dTDP | cytosol | 2.7.1.48 | MARME_RS02845 | -
ATP:dTDP phosphotransferase | ATP + dTDP <-> ADP + TTP | cytosol | 2.7.4.6 | MARME_RS06170 | -
dGTP:cytidine 5'-phosphotransferase | dGTP + Cytidine <-> CMP + H+ + dGDP | cytosol | 2.7.1.48 | MARME_RS02845 | -
dATP:cytidine 5'-phosphotransferase | dATP + Cytidine <-> CMP + H+ + dADP | cytosol | 2.7.1.48 | MARME_RS02845 | -
dCTP aminohydrolase | H2O + H+ + dCTP -> NH3 + dUTP | cytosol | 3.5.4.13 | MARME_RS14590 | -
NADPH:oxidized-thioredoxin oxidoreductase | NADPH + H+ + trdox <-> NADP + trdrd | cytosol | 1.6.4.5, 1.8.1.9 | MARME_RS13895 | -
2'-Deoxyuridine 5'-diphosphate:oxidized-thioredoxin 2'-oxidoreductase | UDP + trdrd -> H2O + dUDP + trdox | cytosol | 1.17.4.1 | MARME_RS15640 or MARME_RS15635 | -
ATP:CDP phosphotransferase | ATP + CDP <-> ADP + CTP | cytosol | 2.7.4.6 | MARME_RS06170 | -
UTP:ammonia ligase(ADP-forming) | ATP + NH3 + UTP <-> ADP + Phosphate + CTP + 2 H+ | cytosol | 6.3.4.2 | MARME_RS05930 | -
CTP aminohydrolase | H2O + CTP + H+ -> NH3 + UTP | cytosol | 3.5.4.13 | MARME_RS14590 | -
UTP:L-glutamine amido-ligase (ADP-forming) | H2O + ATP + L-Glutamine + UTP -> ADP + Phosphate + L-Glutamate + CTP + 2 H+ | cytosol | 6.3.4.2 | MARME_RS05930 | -
UTP:cytidine 5'-phosphotransferase | UTP + Cytidine <-> UDP + CMP + H+ | cytosol | 2.7.1.48 | MARME_RS02845 | -
ATP:UDP phosphotransferase | ATP + UDP <-> ADP + UTP | cytosol | 2.7.4.6 | MARME_RS06170 | -
N-Carbamoyl-beta-alanine amidohydrolase | H2O + 2 H+ + 3-Ureidopropanoate -> CO2 + NH3 + beta-Alanine | cytosol | 3.5.1.6 | MARME_RS01850 | -
2'-Deoxycytidine 5'-monophosphate phosphohydrolase | H2O + dCMP -> Phosphate + Deoxycytidine | cytosol | 3.1.3.-, 3.1.3.5 | MARME_RS18375 and MARME_RS14075 and MARME_RS20360 | -
Deoxycytidine aminohydrolase | H2O + H+ + Deoxycytidine -> NH3 + Deoxyuridine | cytosol | 3.5.4.14, 3.5.4.5 | MARME_RS02620 | -
Cytosine aminohydrolase | H2O + H+ + Cytosine -> NH3 + Uracil | cytosol | 3.5.4.1 | MARME_RS02475 | -
uracil hydro-lyase (adding D-ribose 5-phosphate;pseudouridine-5'-phosphate-forming) | Uracil + ribose-5-phosphate -> H2O + Pseudouridine 5'-phosphate | cytosol | 3.2.-.-, 4.2.1.70 | (MARME_RS10410 and MARME_RS04975) or (MARME_RS15840 and MARME_RS15180 and MARME_RS10060 and MARME_RS14960 and MARME_RS06765 and MARME_RS15065 and MARME_RS08865) | -
UMP:diphosphate phospho-alpha-D-ribosyltransferase | Uracil + PRPP -> PPi + H+ + UMP | cytosol | 2.4.2.9 | MARME_RS16560 and MARME_RS18625 | -
Orotidine-5'-phosphate:diphosphate phospho-alpha-D-ribosyl-transferase | PRPP + Orotate -> PPi + H+ + Orotidylic acid | cytosol | 2.4.2.10 | MARME_RS02535 | -
orotidine-5'-phosphate carboxy-lyase (UMP-forming) | H+ + Orotidylic acid -> CO2 + UMP | cytosol | 4.1.1.23 | MARME_RS13870 | -
(S)-Dihydroorotate amidohydrolase | H2O + S-Dihydroorotate <-> H+ + N-Carbamoyl-L-aspartate | cytosol | 3.5.2.3 | MARME_RS18615 and MARME_RS09650 and MARME_RS17210 | -
2',3'-Cyclic CMP 3'-nucleotidohydrolase | H2O + 2',3'-Cyclic CMP -> H+ + 3'-CMP | cytosol | 3.1.4.16 | MARME_RS02310 | -
Cytidine-5'-monophosphate phosphohydrolase | H2O + CMP -> Phosphate + Cytidine | cytosol | 3.1.3.5, 3.1.3.91 | MARME_RS18375 and MARME_RS14075 and MARME_RS20360 | -
GTP:cytidine 5'-phosphotransferase | GTP + Cytidine <-> GDP + CMP + H+ | cytosol | 2.7.1.-, 2.7.1.48 | MARME_RS02845 | -
ATP:cytidine 5'-phosphotransferase | ATP + Cytidine <-> ADP + CMP + H+ | cytosol | 2.7.1.-, 2.7.1.213, 2.7.1.48 | MARME_RS02845 | -
Cytidine aminohydrolase | H2O + H+ + Cytidine -> NH3 + Uridine | cytosol | 3.5.4.5 | MARME_RS02620 | -
2',3'-Cyclic UMP 3'-nucleotidohydrolase | H2O + 2',3'-Cyclic UMP -> H+ + 3'-UMP | cytosol | 3.1.4.16 | MARME_RS02310 | -
5-Methylcytosine aminohydrolase | H2O + H+ + 5-Methylcytosine -> NH3 + Thymine | cytosol | 3.5.4.1 | MARME_RS02475 | -
P1,P4-bis(5'-uridyl)-tetraphosphate uridylohydrolase | H2O + UppppU -> UTP + H+ + UMP | cytosol | 3.6.1.17 | MARME_RS15570 | -
hydrogen-carbonate:L-glutamine amido-ligase (ADP-forming, carbamate-phosphorylating) | H2O + 2 ATP + L-Glutamine + H2CO3 -> 2 ADP + Phosphate + L-Glutamate + 2 H+ + Carbamoylphosphate | cytosol | 6.3.5.5 | MARME_RS18315 and MARME_RS18320 | -
Carbamoyl-phosphate:L-aspartate carbamoyltransferase | L-Aspartate + Carbamoylphosphate -> Phosphate + H+ + N-Carbamoyl-L-aspartate | cytosol | 2.1.3.2 | MARME_RS18620 | -
3-Ureidoisobutyrate amidohydrolase | H2O + 2 H+ + 3-Ureidoisobutyrate -> CO2 + NH3 + 3-Aminoisobutanoate | cytosol | 3.5.1.6 | MARME_RS01850 | -

Genes: MARME_RS07370, MARME_RS06170, MARME_RS01850, MARME_RS02845, MARME_RS18375, MARME_RS14075, MARME_RS20360, MARME_RS13870, MARME_RS02475, MARME_RS02535, MARME_RS18615, MARME_RS09650, MARME_RS17210, MARME_RS02310, MARME_RS15145, MARME_RS10410, MARME_RS04975, MARME_RS15840, MARME_RS15180, MARME_RS10060, MARME_RS14960, MARME_RS06765, MARME_RS15065, MARME_RS08865, MARME_RS16560, MARME_RS18625, MARME_RS05930, MARME_RS18620, MARME_RS15570, MARME_RS14590, MARME_RS18315, MARME_RS18320, MARME_RS02620, MARME_RS15640, MARME_RS15635, MARME_RS05960, MARME_RS02550, MARME_RS11495, MARME_RS13895, MARME_RS03575